PlantCoreMetabolism v2.0.0 (cropsinsilico/tissue-specific-FBA-models): Reactions with no subsystem (part 2 of 2)
Organism: an organism or community that the file does not name
456 reactions.

180. RXN-11832
   0.1 aATP [plastid] + 0.31 H+ [cytoplasm] + 0.9 ATP [plastid] + CMP [plastid] => 0.2 aADP [plastid] + 0.8 ADP [plastid] + 0.79 CDP [plastid] + 0.21 CDP [plastid]

181. CDPREDUCT-RXN:NIL, EC 1.17.4.1
   0.21 CDP + Reduced thioredoxin + 0.79 CDP => Oxidized thioredoxin + 0.79 dCDP + 0.21 dCDP + H2O  (plastid)

182. DCDPKIN-RXN:NIL, EC 2.7.4.6
   0.1 aATP + 0.79 dCDP + 0.21 dCDP + 0.9 ATP + 0.1 H+ => 0.21 dCTP + 0.79 dCTP + 0.8 ADP + 0.2 aADP  (plastid)

183. HYPO HMBPP synthesis
   0.21 CTP + 0.79 CTP + Glyceraldehyde3-phosphate + 0.9 ATP + Pyruvate + NADPH + 2.65 H+ + 0.1 aATP + 2 Reduced_ferredoxins => NADP + CMP + H2O + 0.45 bPPI + 0.21 HYDROXY-METHYL-BUTENYL-DIP + 0.2 aADP + 2 Oxidized_ferredoxins + CARBON-DIOXIDE + 0.79 HYDROXY-METHYL-BUTENYL-DIP + 0.8 ADP + 0.55 PPi  (plastid)

184. RXN-12002
   0.9 ATP + 0.1 aATP + 0.29 H+ + UMP => 0.19 aUDP + 0.81 UDP + 0.2 aADP + 0.8 ADP  (plastid)

185. UDPREDUCT-RXN:NIL, EC 1.17.4.1
   0.19 aUDP + Reduced thioredoxin + 0.81 UDP => Oxidized thioredoxin + H2O + 0.81 dUDP + 0.19 dUDP  (plastid)

186. DUDPKIN-RXN:NIL, EC 2.7.4.6
   0.19 dUDP + 0.1 aATP + 0.81 dUDP + 0.9 ATP + 0.1 H+ => 0.81 dUTP + 0.2 aADP + 0.19 dUTP + 0.8 ADP  (plastid)

187. DUTP-PYROP-RXN:dUTP pyrophosphatase, EC 3.6.1.23
   0.81 dUTP + H2O + 0.19 dUTP => 1.64 H+ + 0.55 PPi + dUMP + 0.45 bPPI  (plastid)

188. dUMP_pc
   dUMP [plastid] <=> dUMP [cytoplasm]

189. dUMP_mc
   dUMP [mitochondrion] <=> dUMP [cytoplasm]

190. plastidic HS diffusion
   H2S [plastid] + 0.15 H+ [cytoplasm] <=> 0.15 bHS [cytoplasm] + 0.85 H2S [cytoplasm]

191. Nitrate_ec
   Nitrate [extracellular] + 2 H+ [extracellular] => Nitrate [cytoplasm] + 2 H+ [cytoplasm]

192. NITRATE_PROTON_rev_vc
   H+ [vacuole] + 2 Nitrate [cytoplasm] => 2 Nitrate [vacuole] + H+ [cytoplasm]

193. NITRATE_vc
   Nitrate [vacuole] => Nitrate [cytoplasm]

194. RXN0-2301:NIL, EC 1.3.99.10
   UBIQUINONE [mitochondrion innermembrane interacting with cristal space] + ISOVALERYL-COA [mitochondrion] => UBIQUINOL [mitochondrion innermembrane interacting with cristal space] + 3-METHYL-CROTONYL-COA [mitochondrion]

195. 2K-ADIPATE_mc
   2K-ADIPATE [mitochondrion] <=> 2K-ADIPATE [cytoplasm]

196. MALTODEXGLUCOSID-RXN:NIL, EC 3.2.1.20
   STARCH + H2O => beta-D-Glucose  (plastid)

197. GLC_pc
   beta-D-Glucose [plastid] <=> beta-D-Glucose [cytoplasm]

198. MALTODEG-RXN:NIL
   MALTOSE <=> Heteroglycans + beta-D-Glucose  (cytoplasm)

199. GLC_PROTON_rev_vc
   beta-D-Glucose [cytoplasm] + H+ [vacuole] => beta-D-Glucose [vacuole] + H+ [cytoplasm]

200. GLC_vc
   beta-D-Glucose [vacuole] => beta-D-Glucose [cytoplasm]

201. GLUTARYL-COA-DEHYDROG-RXN
   UBIQUINONE [mitochondrion innermembrane interacting with cristal space] + GLUTARYL-COA [mitochondrion] => GLUTACONYL-COA [mitochondrion] + UBIQUINOL [mitochondrion innermembrane interacting with cristal space]

202. RXN-9650:3-oxoacyl-[acyl-carrier protein] synthase, EC 2.3.1.41
   H+ + Hexanoyl_ACPs + MALONYL-COA => 3 Oxo octanoyl ACPs + CARBON-DIOXIDE + CO-A  (plastid)

203. H_im
   H+ [mitochondrial intermembrane space] => H+ [mitochondrion]

204. H2O_pc
   H2O [plastid] <=> H2O [cytoplasm]

205. RXN-14903
   L-Proline [mitochondrion] + UBIQUINONE [mitochondrion innermembrane interacting with inter membrane space] => L-DELTA-PYRROLINE_5-CARBOXYLATE [mitochondrion] + H+ [cytoplasm] + UBIQUINOL [mitochondrion innermembrane interacting with inter membrane space]

206. ACETALD_mc
   Acetaldehyde [mitochondrion] <=> Acetaldehyde [cytoplasm]

207. 1.1.1.178-RXN
   2-METHYL-3-HYDROXY-BUTYRYL-COA [mitochondrion] + NAD [peroxisome] => NADH [peroxisome] + 2-METHYL-ACETO-ACETYL-COA [mitochondrion] + H+ [peroxisome]

208. 2-METHYL-ACETO-ACETYL-COA_xc
   2-METHYL-ACETO-ACETYL-COA (2_METHYL_ACETO_ACETYL_COA_x) <=> 2-METHYL-ACETO-ACETYL-COA (2_METHYL_ACETO_ACETYL_COA_c)  (mitochondrion)

209. 2-METHYL-ACETO-ACETYL-COA_mc
   2-METHYL-ACETO-ACETYL-COA (2_METHYL_ACETO_ACETYL_COA_m) <=> 2-METHYL-ACETO-ACETYL-COA (2_METHYL_ACETO_ACETYL_COA_c)  (mitochondrion)

210. SUCCINATE_COA_LIGASE_GDP_FORMING_RXN_m
   0.8 aGDP + SUC-COA + 0.2 GDP + Pi => CO-A + 0.7 H+ + 0.9 GTP + 0.1 aGTP + Succinate  (mitochondrion)

211. HYPO GGPP biosynthesis
   0.21 CPD-4211 + 0.79 CPD-4211 + 0.63 DELTA3-ISOPENTENYL-PP + 2.37 DELTA3-ISOPENTENYL-PP => 1.98 H+ + 1.65 PPi + 0.21 GERANYLGERANYL-PP + 0.79 GERANYLGERANYL-PP + 1.35 bPPI  (plastid)

212. HYPO lycopene biosynthesis
   1.58 GERANYLGERANYL-PP + 4 PLASTOQUINONE + 0.42 GERANYLGERANYL-PP => 4 PLASTOQUINOL_1 + CPD1F-114 + 0.9 bPPI + 1.1 PPi + 1.32 H+  (plastid)

213. PLASTOQUINOL--PLASTOCYANIN-REDUCTASE-RXN:Plastoquinol--plastocyanin reductase, EC 1.10.99.1
   2 H+ [plastid] + PLASTOQUINOL_1 [plastid] + 2 Oxidized_Plastocyanins [plastid] => 2 Plastocyanin_Reduced [plastid] + PLASTOQUINONE [plastid] + 4 H+ [thylakoid]

214. Ferredoxin_Plastoquinone_Reductase_p
   2 H+ + PLASTOQUINONE + 2 Reduced_ferredoxins => PLASTOQUINOL_1 + 2 Oxidized_ferredoxins  (plastid)

215. Plastoquinol_Oxidase_p
   2 PLASTOQUINOL_1 + OXYGEN-MOLECULE => 2 PLASTOQUINONE + 2 H2O  (plastid)

216. NADPH_Dehydrogenase_p
   2 Reduced_ferredoxins [plastid] + PLASTOQUINONE [plastid] + 6 H+ [plastid] => PLASTOQUINOL_1 [plastid] + 2 Oxidized_ferredoxins [plastid] + 4 H+ [thylakoid]

217. HYPO phytol biosynthesis
   3 NADPH + 2.34 H+ + 0.21 GERANYLGERANYL-PP + 0.79 GERANYLGERANYL-PP + H2O => 3 NADP + Phytol + 0.45 bPPI + 0.55 PPi  (plastid)

218. HYPO Phytol -greater_than Phytenate
   Phytol + H2O + 2 NAD => CPD-14927 + 2 NADH + 3 H+  (plastid)

219. Phytenate transport
   CPD-14927 [plastid] <=> CPD-14927 [cytoplasm]

220. Phytenate transport
   CPD-14927 [peroxisome] <=> CPD-14927 [cytoplasm]

221. RXN0-5330:NADH dehydrogenase (ubiquinone), EC 1.6.5.-
   UBIQUINONE [mitochondrion innermembrane interacting with cristal space] + NADPH [mitochondrion] + H+ [mitochondrion] => NADP [mitochondrion] + UBIQUINOL [mitochondrion innermembrane interacting with cristal space]

222. GLYCOLLATE_pc
   Glycolate [plastid] <=> Glycolate [cytoplasm]

223. GLYCERATE_GLYCOLLATE_pc
   Glycolate [plastid] + Glycerate [cytoplasm] <=> Glycerate [plastid] + Glycolate [cytoplasm]

224. Glycolate_xc
   Glycolate [peroxisome] <=> Glycolate [cytoplasm]

225. RXN-9654:3-oxoacyl-[acyl-carrier protein] synthase, EC 2.3.1.41
   Myristoyl_ACPs + MALONYL-COA + H+ => CARBON-DIOXIDE + CO-A + 3 oxo palmitoyl ACPs  (plastid)

226. MALATE-DEHYDROGENASE-NADP-RXN
   OXALACETIC_ACID + NADPH + H+ => NADP + L-Malate  (plastid)

227. CYS_mc
   0.92 L-Cysteine [mitochondrion] + 0.08 CYS [mitochondrion] + 0.08 H+ [mitochondrion] <=> L-Cysteine [cytoplasm]

228. CYS_PROTON_vc
   H+ [vacuole] + L-Cysteine [cytoplasm] => L-Cysteine [vacuole] + H+ [cytoplasm]

229. CYS_PROTON_rev_vc
   H+ [vacuole] + L-Cysteine [vacuole] => L-Cysteine [cytoplasm] + H+ [cytoplasm]

230. sCYS_biomass
   L-Cysteine [cytoplasm] => sCYS [biomass]

231. RXN0-5330:NADH dehydrogenase (ubiquinone), EC 1.6.5.-
   UBIQUINONE [mitochondrion innermembrane interacting with inter membrane space] + NADPH [mitochondrion] + H+ [mitochondrion] => NADP [mitochondrion] + UBIQUINOL [mitochondrion innermembrane interacting with inter membrane space]

232. NITRITE_pc
   H+ [cytoplasm] + Nitrite [cytoplasm] => Nitrite [plastid] + H+ [plastid]

233. DIACYLGLYCEROL_pr
   1,2-Diacyl-sn-glycerol [plastid] <=> 1,2-Diacyl-sn-glycerol [endoplasmic reticulum]

234. O2_ec
   OXYGEN-MOLECULE [extracellular] <=> OXYGEN-MOLECULE [cytoplasm]

235. RXN_12541_c
   2 OXYGEN-MOLECULE + 2 FeII => 2 SUPER-OXIDE + 2 FeIII  (cytoplasm)

236. O2_mc
   OXYGEN-MOLECULE [mitochondrion] <=> OXYGEN-MOLECULE [cytoplasm]

237. O2_pc
   OXYGEN-MOLECULE [plastid] <=> OXYGEN-MOLECULE [cytoplasm]

238. RXN0-1483:Ferroxidase, EC 1.16.3.1
   4 H+ + OXYGEN-MOLECULE + 4 FeII => 4 FeIII + 2 H2O  (cytoplasm)

239. O2_xc
   OXYGEN-MOLECULE [peroxisome] <=> OXYGEN-MOLECULE [cytoplasm]

240. NADPHoxc_tx
   NADPH + H+ + 0.5 OXYGEN-MOLECULE => NADP + H2O  (cytoplasm)

241. Protein_Polymerisation_c
   0.7 aGTP + 1.3 GTP + 2 H2O => 0.6 aPi + aGDP + 1.1 H+ + Protein polymerisation cost + GDP + 1.4 Pi  (cytoplasm)

242. Pi_ec
   3 H+ [extracellular] + Pi [extracellular] => 0.3 aPi [cytoplasm] + 2.7 H+ [cytoplasm] + 0.7 Pi [cytoplasm]

243. Mehler_Reaction_p
   Reduced_ferredoxins + OXYGEN-MOLECULE => SUPER-OXIDE + Oxidized_ferredoxins  (plastid)

244. UREA_mc
   Urea [mitochondrion] <=> Urea [cytoplasm]

245. Ca_ec
   CAII [extracellular] => CAII [cytoplasm]

246. CA2_rev_vc
   CAII [cytoplasm] + 3 H+ [vacuole] => 3 H+ [cytoplasm] + CAII [vacuole]

247. Ca_biomass
   CAII [vacuole] => Ca [biomass]

248. LEU_mc
   L-Leucine [mitochondrion] <=> L-Leucine [cytoplasm]

249. LEU_pc
   L-Leucine [plastid] <=> L-Leucine [cytoplasm]

250. LEU_PROTON_vc
   H+ [vacuole] + L-Leucine [cytoplasm] => L-Leucine [vacuole] + H+ [cytoplasm]

251. LEU_PROTON_rev_vc
   H+ [vacuole] + L-Leucine [vacuole] => H+ [cytoplasm] + L-Leucine [cytoplasm]

252. sLEU_biomass
   L-Leucine [cytoplasm] => sLEU [biomass]

253. NH3_pc
   NH3 [plastid] <=> NH3 [cytoplasm]

254. 3_HYDROXY_PROPIONATE_mc
   3-HYDROXY-PROPIONATE [mitochondrion] <=> 3-HYDROXY-PROPIONATE [cytoplasm]

255. 3_HYDROXY_PROPIONATE_xc
   3-HYDROXY-PROPIONATE [peroxisome] <=> 3-HYDROXY-PROPIONATE [cytoplasm]

256. 2-METHYLACYL-COA-DEHYDROGENASE-RXN:2-methylacyl-CoA dehydrogenase, EC 1.3.99.12
   UBIQUINONE [mitochondrion innermembrane interacting with cristal space] + 2-METHYL-BUTYRYL-COA [mitochondrion] => CPD-1083 [mitochondrion] + UBIQUINOL [mitochondrion innermembrane interacting with cristal space]

257. LYS_pc
   L-Lysine [plastid] <=> L-Lysine [cytoplasm]

258. LYS_PROTON_vc
   H+ [vacuole] + L-Lysine [cytoplasm] => L-Lysine [vacuole] + H+ [cytoplasm]

259. LYS_PROTON_rev_vc
   H+ [vacuole] + L-Lysine [vacuole] => L-Lysine [cytoplasm] + H+ [cytoplasm]

260. LYS_ORNITHINE_mc
   L-Lysine [mitochondrion] + L-ORNITHINE [cytoplasm] <=> L-ORNITHINE [mitochondrion] + L-Lysine [cytoplasm]

261. ARG_LYS_mc
   L-Lysine [cytoplasm] + L-Arginine [mitochondrion] <=> L-Lysine [mitochondrion] + L-Arginine [cytoplasm]

262. ARG_PROTON_vc
   H+ [vacuole] + L-Arginine [cytoplasm] => L-Arginine [vacuole] + H+ [cytoplasm]

263. ARG_PROTON_rev_vc
   L-Arginine [vacuole] + H+ [vacuole] => L-Arginine [cytoplasm] + H+ [cytoplasm]

264. ARG_HIS_mc
   L-Arginine [mitochondrion] + L-Histidine [cytoplasm] <=> L-Histidine [mitochondrion] + L-Arginine [cytoplasm]

265. ARG_pc
   0.07 ARG [plastid] + 0.93 L-Arginine [plastid] + 0.07 H+ [plastid] <=> L-Arginine [cytoplasm]

266. ARG_CITRULLINE_mc
   L-Arginine [mitochondrion] + L-CITRULLINE [cytoplasm] <=> L-Arginine [cytoplasm] + L-CITRULLINE [mitochondrion]

267. ARG_ORNITHINE_mc
   L-Arginine [mitochondrion] + L-ORNITHINE [cytoplasm] <=> L-ORNITHINE [mitochondrion] + L-Arginine [cytoplasm]

268. ARG_mc
   L-Arginine [mitochondrion] <=> L-Arginine [cytoplasm]

269. sARG_biomass
   L-Arginine [cytoplasm] => sARG [biomass]

270. HIS_ORNITHINE_mc
   L-Histidine [mitochondrion] + L-ORNITHINE [cytoplasm] <=> L-ORNITHINE [mitochondrion] + L-Histidine [cytoplasm]

271. HIS_CITRULLINE_mc
   L-Histidine [mitochondrion] + L-CITRULLINE [cytoplasm] <=> L-CITRULLINE [mitochondrion] + L-Histidine [cytoplasm]

272. HIS_PROTON_vc
   H+ [vacuole] + L-Histidine [cytoplasm] => bHIS [vacuole]

273. HIS_PROTON_rev_vc
   bHIS [vacuole] + H+ [vacuole] => 2 H+ [cytoplasm] + L-Histidine [cytoplasm]

274. HIS_pc
   L-Histidine [plastid] <=> L-Histidine [cytoplasm]

275. sHIS_biomass
   L-Histidine [cytoplasm] => sHIS [biomass]

276. ORNITHINE_CITRULLINE_mc
   L-ORNITHINE [mitochondrion] + L-CITRULLINE [cytoplasm] <=> L-ORNITHINE [cytoplasm] + L-CITRULLINE [mitochondrion]

277. ORNITHINE_CITRULLINE_pc
   L-ORNITHINE [plastid] + L-CITRULLINE [cytoplasm] <=> L-CITRULLINE [plastid] + L-ORNITHINE [cytoplasm]

278. L_CITRULLINE_pc
   L-CITRULLINE [plastid] <=> L-CITRULLINE [cytoplasm]

279. sLYS_biomass
   L-Lysine [cytoplasm] => sLYS [biomass]

280. NADPHoxm_tx
   H+ + 0.5 OXYGEN-MOLECULE + NADPH => NADP + H2O  (mitochondrion)

281. PALMITATE_xc
   Palmitate [peroxisome] <=> Palmitate [cytoplasm]

282. PALMITATE_pc
   Palmitate [plastid] <=> Palmitate [cytoplasm]

283. NH3_mc
   NH3 [mitochondrion] <=> NH3 [cytoplasm]

284. FUM_pc
   Fumarate [plastid] <=> Fumarate [cytoplasm]

285. sFUM_biomass
   Fumarate [cytoplasm] => sFUM [biomass]

286. FUM_PROTON_vc
   Fumarate [cytoplasm] + 2 H+ [vacuole] <=> 0.08 aFUM [vacuole] + 1.92 H+ [cytoplasm] + 0.92 Fumarate [vacuole]

287. PHOSPHORYL-CHOLINE_mc
   PHOSPHORYL-CHOLINE [mitochondrion] + 0.06 H+ [cytoplasm] <=> 0.94 PHOSPHORYL-CHOLINE [cytoplasm] + 0.06 PHOSPHORYL-CHOLINE [cytoplasm]

288. H_xc
   H+ [peroxisome] <=> H+ [cytoplasm]

289. Mg_ec
   MGII [extracellular] => MGII [cytoplasm]

290. MG2_rev_vc
   MGII [cytoplasm] + 2 H+ [vacuole] => MGII [vacuole] + 2 H+ [cytoplasm]

291. Mg_biomass
   MGII [vacuole] => Mg [biomass]

292. dTMP_mc
   dTMP [mitochondrion] <=> dTMP [cytoplasm]

293. THF_pc
   Tetrahydrofolate [plastid] <=> Tetrahydrofolate [cytoplasm]

294. THF_mc
   Tetrahydrofolate [mitochondrion] <=> Tetrahydrofolate [cytoplasm]

295. RXN0-5330:NADH dehydrogenase (ubiquinone), EC 1.6.5.-
   UBIQUINONE [mitochondrion innermembrane interacting with inter membrane space] + H+ [cytoplasm] + NADH [cytoplasm] => UBIQUINOL [mitochondrion innermembrane interacting with inter membrane space] + NAD [cytoplasm]

296. TRP_pc
   L-Tryptophan [plastid] <=> L-Tryptophan [cytoplasm]

297. TRP_PROTON_vc
   L-Tryptophan [cytoplasm] + H+ [vacuole] => H+ [cytoplasm] + L-Tryptophan [vacuole]

298. TRP_PROTON_rev_vc
   L-Tryptophan [vacuole] + H+ [vacuole] => L-Tryptophan [cytoplasm] + H+ [cytoplasm]

299. sTRP_biomass
   L-Tryptophan [cytoplasm] => sTRP [biomass]

300. GLYCEROL_3P_pc
   GLYCEROL-3P [plastid] <=> GLYCEROL-3P [cytoplasm]

301. GLYCEROL 3P pc
   GLYCEROL-3P [mitochondrion] <=> GLYCEROL-3P [cytoplasm]

302. RXN0-5260:Glycerol-3-phosphate dehydrogenase, EC 1.1.5.3
   UBIQUINONE [mitochondrion innermembrane interacting with inter membrane space] + GLYCEROL-3P [cytoplasm] => DIHYDROXY-ACETONE-PHOSPHATE [cytoplasm] + UBIQUINOL [mitochondrion innermembrane interacting with inter membrane space]

303. Glycerol_biomass
   GLYCEROL-3P [cytoplasm] => Glycerol [biomass]

304. INORGPYROPHOSPHAT-RXN:Inorganic pyrophosphatase, EC 3.6.1.1
   H2O + 0.45 PPI + 0.55 PPi => 0.55 H+ + 2 Pi  (mitochondrion)

305. GLC_ec
   beta-D-Glucose [extracellular] + H+ [extracellular] => beta-D-Glucose [cytoplasm] + H+ [cytoplasm]

306. RXN-9653:3-oxoacyl-[acyl-carrier protein] synthase, EC 2.3.1.41
   MALONYL-COA + Dodecanoyl_ACPs + H+ => CARBON-DIOXIDE + 3 oxo myristoyl ACPs + CO-A  (plastid)

307. AMP_pc
   AMP [plastid] <=> AMP [cytoplasm]

308. ILE_pc
   L-Isoleucine [plastid] <=> L-Isoleucine [cytoplasm]

309. ILE_mc
   L-Isoleucine [mitochondrion] <=> L-Isoleucine [cytoplasm]

310. ILE_PROTON_vc
   L-Isoleucine [cytoplasm] + H+ [vacuole] => L-Isoleucine [vacuole] + H+ [cytoplasm]

311. ILE_PROTON_rev_vc
   H+ [vacuole] + L-Isoleucine [vacuole] => H+ [cytoplasm] + L-Isoleucine [cytoplasm]

312. sILE_biomass
   L-Isoleucine [cytoplasm] => sILE [biomass]

313. SERINE-GLYOXYLATE-AMINOTRANSFERASE-RXN:Serine--glyoxylate aminotransferase, EC 2.6.1.45
   L-Serine + Glyoxalate => OH-PYR + Glycine  (peroxisome)

314. GLY_xc
   Glycine [peroxisome] <=> Glycine [cytoplasm]

315. GLY_PROTON_vc
   H+ [vacuole] + Glycine [cytoplasm] => Glycine [vacuole] + H+ [cytoplasm]

316. GLY_PROTON_rev_vc
   Glycine [vacuole] + H+ [vacuole] => H+ [cytoplasm] + Glycine [cytoplasm]

317. GLY_mc
   Glycine [mitochondrion] <=> Glycine [cytoplasm]

318. GLY_pc
   Glycine [plastid] <=> Glycine [cytoplasm]

319. sGLY_biomass
   Glycine [cytoplasm] => sGLY [biomass]

320. HYDROXYPYRUVATE_REDUCTASE_RXN_NAD_x
   OH-PYR + H+ + NADH => Glycerate + NAD  (peroxisome)

321. Glycerate_xc
   Glycerate [peroxisome] <=> Glycerate [cytoplasm]

322. GLUTACONYL-COA-DECARBOXYLASE-RXN
   GLUTACONYL-COA + H+ => CARBON-DIOXIDE + CROTONYL-COA  (peroxisome)

323. 3-HYDROXBUTYRYL-COA-DEHYDRATASE-RXN:NIL, EC 4.2.1.55
   H2O + CROTONYL-COA => CPD-650  (peroxisome)

324. BHBDCLOS-RXN:NIL, EC 1.1.1.35
   NAD + CPD-650 => H+ + NADH + ACETOACETYL-COA  (peroxisome)

325. PHOSPHORYL-ETHANOLAMINE_mc
   0.04 PHOSPHORYL-ETHANOLAMINE [mitochondrion] + 0.09 H+ [cytoplasm] + 0.96 PHOSPHORYL-ETHANOLAMINE [mitochondrion] <=> 0.13 PHOSPHORYL-ETHANOLAMINE [cytoplasm] + 0.87 PHOSPHORYL-ETHANOLAMINE [cytoplasm]

326. RXN-9651:3-oxoacyl-[acyl-carrier protein] synthase, EC 2.3.1.41
   Octanoyl_ACPs + H+ + MALONYL-COA => 3 oxo decanoyl ACPs + CARBON-DIOXIDE + CO-A  (plastid)

327. RXN0-5330:NADH dehydrogenase (ubiquinone), EC 1.6.5.-
   H+ [mitochondrion] + UBIQUINONE [mitochondrion innermembrane interacting with inter membrane space] + NADH [mitochondrion] => NAD [mitochondrion] + UBIQUINOL [mitochondrion innermembrane interacting with inter membrane space]

328. SO4_ec
   Sulfate [extracellular] + 3 H+ [extracellular] => Sulfate [cytoplasm] + 3 H+ [cytoplasm]

329. SO4_pc
   Sulfate [plastid] <=> Sulfate [cytoplasm]

330. RXN0-5330:NADH dehydrogenase (ubiquinone), EC 1.6.5.-
   H+ [mitochondrion] + NADH [mitochondrion] + UBIQUINONE [mitochondrion innermembrane interacting with cristal space] => NAD [mitochondrion] + UBIQUINOL [mitochondrion innermembrane interacting with cristal space]

331. THR_pc
   L-Threonine [plastid] <=> L-Threonine [cytoplasm]

332. THR_PROTON_vc
   H+ [vacuole] + L-Threonine [cytoplasm] => H+ [cytoplasm] + L-Threonine [vacuole]

333. THR_PROTON_rev_vc
   L-Threonine [vacuole] + H+ [vacuole] => L-Threonine [cytoplasm] + H+ [cytoplasm]

334. sTHR_biomass
   L-Threonine [cytoplasm] => sTHR [biomass]

335. MET_pc
   L-Methionine [plastid] <=> L-Methionine [cytoplasm]

336. MET_PROTON_vc
   L-Methionine [cytoplasm] + H+ [vacuole] => L-Methionine [vacuole] + H+ [cytoplasm]

337. MET_PROTON_rev_vc
   H+ [vacuole] + L-Methionine [vacuole] => L-Methionine [cytoplasm] + H+ [cytoplasm]

338. sMET_biomass
   L-Methionine [cytoplasm] => sMET [biomass]

339. Xylan_biomass
   XYLAN [cytoplasm] => Xylan [biomass]

340. RXN-8001:NIL, EC 1.1.1.23
   H2O + L-Histidinol + 2 NAD => 2 NADH + 3 H+ + L-Histidine  (plastid)

341. NH4_ec
   NH3 [extracellular] => NH3 [cytoplasm]

342. ACET_xc
   Acetate [peroxisome] <=> Acetate [cytoplasm]

343. ACET_mc
   Acetate [mitochondrion] <=> Acetate [cytoplasm]

344. ACET_pc
   Acetate [plastid] <=> Acetate [cytoplasm]

345. K_ec
   KI [extracellular] + H+ [extracellular] => KI [cytoplasm] + H+ [cytoplasm]

346. K_rev_vc
   H+ [vacuole] + KI [cytoplasm] => KI [vacuole] + H+ [cytoplasm]

347. K_biomass
   KI [vacuole] => K [biomass]

348. HOMO_CYS_pc
   HOMO-CYS [plastid] <=> HOMO-CYS [cytoplasm]

349. MDA-FD-Ascorbate_p
   CPD-318 + Reduced_ferredoxins + H+ => Oxidized_ferredoxins + L-Ascorbate  (plastid)

350. L-ASCORBATE-PEROXIDASE-RXN:L-ascorbate peroxidase, EC 1.11.1.11
   L-Ascorbate + HYDROGEN-PEROXIDE => 2 H2O + L-DEHYDRO-ASCORBATE  (plastid)

351. OROTATE-REDUCTASE-NADH-RXN
   DI-H-OROTATE + NAD => NADH + Orotate + 2 H+  (plastid)

352. VAL_mc
   L-Valine [mitochondrion] <=> L-Valine [cytoplasm]

353. VAL_PROTON_vc
   L-Valine [cytoplasm] + H+ [vacuole] => L-Valine [vacuole] + H+ [cytoplasm]

354. VAL_PROTON_rev_vc
   H+ [vacuole] + L-Valine [vacuole] => L-Valine [cytoplasm] + H+ [cytoplasm]

355. VAL_pc
   L-Valine [plastid] <=> L-Valine [cytoplasm]

356. sVAL_biomass
   L-Valine [cytoplasm] => sVAL [biomass]

357. 10_FORMYL_THF_pc
   10-FORMYL-THF [plastid] <=> 10-FORMYL-THF [cytoplasm]

358. RXN-9648:3-oxoacyl-[acyl-carrier protein] synthase, EC 2.3.1.41
   Butanoyl_ACPs + H+ + MALONYL-COA => CARBON-DIOXIDE + CO-A + 3 oxo hexanoyl ACPs  (plastid)

359. FORMATE_mc
   Formate [mitochondrion] <=> Formate [cytoplasm]

360. FORMATE_pc
   Formate [plastid] <=> Formate [cytoplasm]

361. H2O_ec
   H2O [extracellular] <=> H2O [cytoplasm]

362. TYR_pc
   L-Tyrosine [plastid] <=> L-Tyrosine [cytoplasm]

363. TYR_PROTON_vc
   L-Tyrosine [cytoplasm] + H+ [vacuole] => H+ [cytoplasm] + L-Tyrosine [vacuole]

364. TYR_PROTON_rev_vc
   H+ [vacuole] + L-Tyrosine [vacuole] => L-Tyrosine [cytoplasm] + H+ [cytoplasm]

365. sTYR_biomass
   L-Tyrosine [cytoplasm] => sTYR [biomass]

366. PHE_pc
   L-Phenylalanine [plastid] <=> L-Phenylalanine [cytoplasm]

367. PHE_PROTON_vc
   L-Phenylalanine [cytoplasm] + H+ [vacuole] => H+ [cytoplasm] + L-Phenylalanine [vacuole]

368. PHE_PROTON_rev_vc
   H+ [vacuole] + L-Phenylalanine [vacuole] => L-Phenylalanine [cytoplasm] + H+ [cytoplasm]

369. sPHE_biomass
   L-Phenylalanine [cytoplasm] => sPHE [biomass]

370. H2O_mc
   H2O [mitochondrion] <=> H2O [cytoplasm]

371. PREPHENATE_DEHYDROGENASE_NADP_RXN_p
   NADP + Prephenate => NADPH + 0.18 P-HYDROXY-PHENYLPYRUVATE + CARBON-DIOXIDE + 0.82 P-HYDROXY-PHENYLPYRUVATE  (plastid)

372. RXN0-5330:NADH dehydrogenase (ubiquinone), EC 1.6.5.-
   UBIQUINONE [mitochondrion innermembrane interacting with inter membrane space] + NADPH [cytoplasm] + H+ [cytoplasm] => UBIQUINOL [mitochondrion innermembrane interacting with inter membrane space] + NADP [cytoplasm]

373. RXN-14903
   L-Proline [mitochondrion] + UBIQUINONE [mitochondrion innermembrane interacting with cristal space] => H+ [mitochondrion] + L-DELTA-PYRROLINE_5-CARBOXYLATE [mitochondrion] + UBIQUINOL [mitochondrion innermembrane interacting with cristal space]

374. SER_xc
   L-Serine [peroxisome] <=> L-Serine [cytoplasm]

375. SER_PROTON_vc
   L-Serine [cytoplasm] + H+ [vacuole] => L-Serine [vacuole] + H+ [cytoplasm]

376. SER_PROTON_rev_vc
   L-Serine [vacuole] + H+ [vacuole] => L-Serine [cytoplasm] + H+ [cytoplasm]

377. DSERDEAM-RXN:D-serine ammonia-lyase, EC 4.3.1.18
   L-Serine => Pyruvate + NH3  (cytoplasm)

378. sSER_biomass
   L-Serine [cytoplasm] => sSER [biomass]

379. SER_mc
   L-Serine [mitochondrion] <=> L-Serine [cytoplasm]

380. SER_pc
   L-Serine [plastid] <=> L-Serine [cytoplasm]

381. Photon_ep
   Photon [extracellular] => Photon [plastid]

382. CELLULOSE-SYNTHASE-GDP-FORMING-RXN:Cellulose synthase (GDP-forming), EC 2.4.1.29
   GDP-D-GLUCOSE => CELLULOSE + 0.5 aGDP + 0.5 H+ + 0.5 GDP  (cytoplasm)

383. Cellulose_biomass
   CELLULOSE [cytoplasm] => Cellulose [biomass]

384. RXN-10773
   CELLULOSE + H2O => beta-D-Glucose  (cytoplasm)

385. NADPHoxp_tx
   NADPH + 0.5 OXYGEN-MOLECULE + H+ => NADP + H2O  (plastid)

386. 4_AMINO_BUTYRATE_mc
   4-AMINO-BUTYRATE [mitochondrion] <=> 4-AMINO-BUTYRATE [cytoplasm]

387. sGABA_biomass
   4-AMINO-BUTYRATE [cytoplasm] => sGABA [biomass]

388. 4_AMINO_BUTYRATE_PROTON_vc
   4-AMINO-BUTYRATE [cytoplasm] + H+ [vacuole] => 4-AMINO-BUTYRATE [vacuole] + H+ [cytoplasm]

389. 4_AMINO_BUTYRATE_PROTON_rev_vc
   4-AMINO-BUTYRATE [vacuole] + H+ [vacuole] => 4-AMINO-BUTYRATE [cytoplasm] + H+ [cytoplasm]

390. Sucrose_ec
   H+ [extracellular] + Sucrose [extracellular] => Sucrose [cytoplasm] + H+ [cytoplasm]

391. SUCROSE_PROTON_vc
   Sucrose [cytoplasm] + H+ [vacuole] => Sucrose [vacuole] + H+ [cytoplasm]

392. RXN-1781
   Sucrose => beta-D-Glucose + FRUCTAN  (vacuole)

393. SUCROSE_PROTON_rev_vc
   Sucrose [vacuole] + H+ [vacuole] => Sucrose [cytoplasm] + H+ [cytoplasm]

394. sSUCROSE_biomass
   Sucrose [cytoplasm] => sSUCROSE [biomass]

395. NH4_vc
   NH3 [vacuole] <=> NH3 [cytoplasm]

396. METHYLENE_THF_mc
   METHYLENE-THF [mitochondrion] <=> METHYLENE-THF [cytoplasm]

397. METHYLENE_THF_pc
   METHYLENE-THF [plastid] <=> METHYLENE-THF [cytoplasm]

398. SUCCINYL-COA-HYDROLASE-RXN:Succinyl-CoA hydrolase, EC 3.1.2.3
   H2O + SUC-COA => CO-A + H+ + Succinate  (mitochondrion)

399. GMP_pc
   0.37 H+ [cytoplasm] + 0.5 GMP [plastid] + 0.5 GMP [plastid] <=> 0.19 aGMP [cytoplasm] + 0.75 GMP [cytoplasm] + 0.06 aGMP [cytoplasm]

400. RXN_14351_pc
   MALTOSE [plastid] => MALTOSE [cytoplasm]

401. STEARIC_ACID_pc
   STEARIC-ACID [plastid] <=> STEARIC-ACID [cytoplasm]

402. STEARIC_ACID_xc
   STEARIC-ACID [peroxisome] <=> STEARIC-ACID [cytoplasm]

403. OLEATE_CPD_pc
   OLEATE-CPD [plastid] <=> OLEATE-CPD [cytoplasm]

404. OLEATE_CPD_xc
   OLEATE-CPD [peroxisome] <=> OLEATE-CPD [cytoplasm]

405. Octadecadienoate_pc
   Octadecadienoate [plastid] <=> Octadecadienoate [cytoplasm]

406. Octadecadienoate_xc
   Octadecadienoate [peroxisome] <=> Octadecadienoate [cytoplasm]

407. LINOLENIC_ACID_pc
   LINOLENIC_ACID [plastid] <=> LINOLENIC_ACID [cytoplasm]

408. LINOLENIC_ACID_xc
   LINOLENIC_ACID [peroxisome] <=> LINOLENIC_ACID [cytoplasm]

409. ARACHIDIC_ACID_pc
   ARACHIDIC_ACID [plastid] <=> ARACHIDIC_ACID [cytoplasm]

410. ARACHIDIC_ACID_xc
   ARACHIDIC_ACID [peroxisome] <=> ARACHIDIC_ACID [cytoplasm]

411. CPD_16709_pc
   CPD-16709 [plastid] <=> CPD-16709 [cytoplasm]

412. CPD_16709_xc
   CPD-16709 [peroxisome] <=> CPD-16709 [cytoplasm]

413. DOCOSANOATE_pc
   DOCOSANOATE [plastid] <=> DOCOSANOATE [cytoplasm]

414. DOCOSANOATE_xc
   DOCOSANOATE [peroxisome] <=> DOCOSANOATE [cytoplasm]

415. CPD_9245_pc
   CPD-9245 [plastid] <=> CPD-9245 [cytoplasm]

416. CPD_9245_xc
   CPD-9245 [peroxisome] <=> CPD-9245 [cytoplasm]

417. CPD_17412_pc
   CPD-17412 [plastid] <=> CPD-17412 [cytoplasm]

418. CPD_17412_xc
   CPD-17412 [peroxisome] <=> CPD-17412 [cytoplasm]

419. CPD_17291_pc
   CPD-17291 [plastid] <=> CPD-17291 [cytoplasm]

420. CPD_17291_xc
   CPD-17291 [peroxisome] <=> CPD-17291 [cytoplasm]

421. Fatty acyl ACP composition
   Palmitoyl_ACPs <=> Fatty-acid-ACP  (plastid)

422. Fatty_acid_mix_stem
   1.94938 Palmitate + 0.00177585 CPD-9245 + 3.12974 STEARIC-ACID + 1.45905 OLEATE-CPD + 1.3813 Octadecadienoate + 0.116701 ARACHIDIC_ACID + 0.0491557 CPD-16709 + 0.0986761 DOCOSANOATE => 8.18578 Fatty-Acids  (plastid) Closed in the default model.

423. Fatty_Acids_pc
   Fatty-Acids [plastid] <=> Fatty-Acids [cytoplasm]

424. Fatty_acid_ACP_stem
   1.94938 Palmitoyl_ACPs + 0.00177585 Palmitoleoyl-ACP + 3.12974 Stearoyl-ACPs + 1.45905 Oleoyl-ACPs + 1.3813 Octadecadienoyl-ACP + 0.116701 Arachidoyl-ACPs + 0.0491557 Eicosenoyl-ACP + 0.0986761 Behenoyl-ACPs => 8.18578 Fatty-acid-ACP  (plastid) Closed in the default model.

425. L_ASPARTATE_phloem_uptake
   L-ASPARTATE [ph] + H+ [extracellular] => L-ASPARTATE [cytoplasm] + H+ [cytoplasm]

426. GLT_phloem_uptake
   L-Glutamate [ph] + H+ [extracellular] => L-Glutamate [cytoplasm] + H+ [cytoplasm]

427. SUCROSE_phloem_uptake
   sSUCROSE [ph] + H+ [extracellular] => Sucrose [cytoplasm] + H+ [cytoplasm]

428. TRP_phloem_uptake
   L-Tryptophan [ph] + H+ [extracellular] => L-Tryptophan [cytoplasm] + H+ [cytoplasm]

429. L_ALPHA_ALANINE_phloem_uptake
   L-ALPHA-ALANINE [ph] + H+ [extracellular] => L-ALPHA-ALANINE [cytoplasm] + H+ [cytoplasm]

430. L_ALPHA_ALANINE_PROTON_vc
   L-ALPHA-ALANINE [cytoplasm] + H+ [vacuole] => L-ALPHA-ALANINE [vacuole] + H+ [cytoplasm]

431. L_ALPHA_ALANINE_PROTON_rev_vc
   H+ [vacuole] + L-ALPHA-ALANINE [vacuole] => L-ALPHA-ALANINE [cytoplasm] + H+ [cytoplasm]

432. sALA_biomass
   L-ALPHA-ALANINE [cytoplasm] => sALA [biomass]

433. ILE_phloem_uptake
   L-Isoleucine [ph] + H+ [extracellular] => L-Isoleucine [cytoplasm] + H+ [cytoplasm]

434. VAL_phloem_uptake
   L-Valine [ph] + H+ [extracellular] => L-Valine [cytoplasm] + H+ [cytoplasm]

435. GLN_phloem_uptake
   L-Glutamine [ph] + H+ [extracellular] => L-Glutamine [cytoplasm] + H+ [cytoplasm]

436. GLC_phloem_uptake
   beta-D-Glucose [ph] + H+ [extracellular] => beta-D-Glucose [cytoplasm] + H+ [cytoplasm]

437. ASN_phloem_uptake
   L-Asparagine [ph] + H+ [extracellular] => L-Asparagine [cytoplasm] + H+ [cytoplasm]

438. ASN_PROTON_vc
   L-Asparagine [cytoplasm] + H+ [vacuole] => L-Asparagine [vacuole] + H+ [cytoplasm]

439. ASN_PROTON_rev_vc
   L-Asparagine [vacuole] + H+ [vacuole] => L-Asparagine [cytoplasm] + H+ [cytoplasm]

440. sASN_biomass
   L-Asparagine [cytoplasm] => sASN [biomass]

441. CYS_phloem_uptake
   L-Cysteine [ph] + H+ [extracellular] => L-Cysteine [cytoplasm] + H+ [cytoplasm]

442. FRU_phloem_uptake
   FRU [ph] + H+ [extracellular] => FRU [cytoplasm] + H+ [cytoplasm]

443. FRU_PROTON_rev_vc
   FRU [cytoplasm] + H+ [vacuole] => H+ [cytoplasm] + FRU [vacuole]

444. FRU_vc
   FRU [vacuole] => FRU [cytoplasm]

445. HIS_phloem_uptake
   L-Histidine [ph] + H+ [extracellular] => L-Histidine [cytoplasm] + H+ [cytoplasm]

446. GLY_phloem_uptake
   Glycine [ph] + H+ [extracellular] => Glycine [cytoplasm] + H+ [cytoplasm]

447. LEU_phloem_uptake
   L-Leucine [ph] + H+ [extracellular] => L-Leucine [cytoplasm] + H+ [cytoplasm]

448. PHE_phloem_uptake
   L-Phenylalanine [ph] + H+ [extracellular] => L-Phenylalanine [cytoplasm] + H+ [cytoplasm]

449. THR_phloem_uptake
   L-Threonine [ph] + H+ [extracellular] => L-Threonine [cytoplasm] + H+ [cytoplasm]

450. SER_phloem_uptake
   L-Serine [ph] + H+ [extracellular] => L-Serine [cytoplasm] + H+ [cytoplasm]

451. 4_AMINO_BUTYRATE_phloem_uptake
   4-AMINO-BUTYRATE [ph] + H+ [extracellular] => 4-AMINO-BUTYRATE [cytoplasm] + H+ [cytoplasm]

452. TYR_phloem_uptake
   L-Tyrosine [ph] + H+ [extracellular] => L-Tyrosine [cytoplasm] + H+ [cytoplasm]

453. ARG_phloem_uptake
   L-Arginine [ph] + H+ [extracellular] => L-Arginine [cytoplasm] + H+ [cytoplasm]

454. MET_phloem_uptake
   L-Methionine [ph] + H+ [extracellular] => L-Methionine [cytoplasm] + H+ [cytoplasm]

455. PRO_phloem_uptake
   L-Proline [ph] + H+ [extracellular] => L-Proline [cytoplasm] + H+ [cytoplasm]

456. LYS_phloem_uptake
   L-Lysine [ph] + H+ [extracellular] => L-Lysine [cytoplasm] + H+ [cytoplasm]